# Histidine metabolism - Burkholderia pseudomallei MSHR146
KEGG pathway bpsu00340
Organism: Burkholderia pseudomallei MSHR146 (Prokaryotes > Bacteria > Betaproteobacteria > Burkholderia)
Genes are placed on KEGG's reference pathway by orthology. The organism may not use every step.
Class: Metabolism > Amino acid metabolism

Histidine biosynthesis, PRPP => histidine (module M00026, complete in this genome)
(1) 5-Phospho-alpha-D-ribose 1-diphosphate <=> 1-(5-Phospho-D-ribosyl)-ATP. 1-(5-Phospho-D-ribosyl)-ATP + Diphosphate <=> ATP + 5-Phospho-alpha-D-ribose 1-diphosphate (R01071, EC 2.4.2.17). Catalysed by ATP phosphoribosyltransferase: hisG (BBN_280); ATP phosphoribosyltransferase regulatory subunit: hisZ (BBN_1517).
(2) 1-(5-Phospho-D-ribosyl)-ATP => Phosphoribosyl-AMP. 1-(5-Phospho-D-ribosyl)-ATP + H2O <=> Phosphoribosyl-AMP + Diphosphate (R04035, EC 3.6.1.31). Catalysed by phosphoribosyl-ATP pyrophosphohydrolase: hisE (BBN_289).
(3) Phosphoribosyl-AMP => 5-(5-Phospho-D-ribosylaminoformimino)-1-(5-phosphoribosyl)-imidazole-4-carboxamide. Phosphoribosyl-AMP + H2O <=> 5-(5-Phospho-D-ribosylaminoformimino)-1-(5-phosphoribosyl)-imidazole-4-carboxamide (R04037, EC 3.5.4.19). Catalysed by phosphoribosyl-AMP cyclohydrolase: BBN_288.
(4) 5-(5-Phospho-D-ribosylaminoformimino)-1-(5-phosphoribosyl)-imidazole-4-carboxamide <=> N-(5'-Phospho-D-1'-ribulosylformimino)-5-amino-1-(5''-phospho-D-ribosyl)-4-imidazolecarboxamide (R04640, EC 5.3.1.16). Catalysed by phosphoribosylformimino-5-aminoimidazole carboxamide ribotide isomerase: hisA (BBN_286).
(5) N-(5'-Phospho-D-1'-ribulosylformimino)-5-amino-1-(5''-phospho-D-ribosyl)-4-imidazolecarboxamide => D-erythro-1-(Imidazol-4-yl)glycerol 3-phosphate. N-(5'-Phospho-D-1'-ribulosylformimino)-5-amino-1-(5''-phospho-D-ribosyl)-4-imidazolecarboxamide + L-Glutamine <=> D-erythro-1-(Imidazol-4-yl)glycerol 3-phosphate + 1-(5'-Phosphoribosyl)-5-amino-4-imidazolecarboxamide + L-Glutamate (R04558, EC 4.3.2.10). Catalysed by imidazole glycerol-phosphate synthase subunit HisF: hisF (BBN_287); imidazole glycerol-phosphate synthase subunit HisH: hisH (BBN_285).
(6) D-erythro-1-(Imidazol-4-yl)glycerol 3-phosphate => 3-(Imidazol-4-yl)-2-oxopropyl phosphate. D-erythro-1-(Imidazol-4-yl)glycerol 3-phosphate <=> 3-(Imidazol-4-yl)-2-oxopropyl phosphate + H2O (R03457, EC 4.2.1.19). Catalysed by imidazoleglycerol-phosphate dehydratase: BBN_283.
(7) 3-(Imidazol-4-yl)-2-oxopropyl phosphate <=> L-Histidinol phosphate. L-Histidinol phosphate + 2-Oxoglutarate <=> 3-(Imidazol-4-yl)-2-oxopropyl phosphate + L-Glutamate (R03243, EC 2.6.1.9). Catalysed by histidinol-phosphate aminotransferase: hisC (BBN_282), hisC (BBN_3010), BBN_4166.
(8) L-Histidinol phosphate => L-Histidinol. Reaction R03013. No gene is listed for this step.
(9) L-Histidinol => L-Histidinal. L-Histidinol + NAD+ <=> L-Histidinal + NADH + H+ (R03012, EC 1.1.1.23). Catalysed by histidinol dehydrogenase: hisD (BBN_281).
(10) L-Histidinal => L-Histidine. L-Histidinal + H2O + NAD+ <=> L-Histidine + NADH + H+ (R01163, EC 1.1.1.23). Catalysed by histidinol dehydrogenase: hisD.

Histidine degradation, histidine => N-formiminoglutamate => glutamate (module M00045, complete in this genome)
(1) L-Histidine => Urocanate. L-Histidine <=> Urocanate + Ammonia (R01168, EC 4.3.1.3). Catalysed by histidine ammonia-lyase: hutH (BBN_1094), BBN_1678.
(2) Urocanate => 4-Imidazolone-5-propanoate. 4-Imidazolone-5-propanoate <=> Urocanate + H2O (R02914, EC 4.2.1.49). Catalysed by urocanate hydratase: hutU (BBN_1096), hutU (BBN_1680).
(3) 4-Imidazolone-5-propanoate => N-Formimino-L-glutamate. 4-Imidazolone-5-propanoate + H2O <=> N-Formimino-L-glutamate (R02288, EC 3.5.2.7). Catalysed by imidazolonepropionase: hutI (BBN_1098).
(4) N-Formimino-L-glutamate => N-Formyl-L-glutamate. N-Formimino-L-glutamate + H2O <=> N-Formyl-L-glutamate + Ammonia (R02286, EC 3.5.3.13). Catalysed by formimidoylglutamate deiminase: hutF (BBN_1099).
(5) N-Formyl-L-glutamate => L-Glutamate. N-Formyl-L-glutamate + H2O <=> Formate + L-Glutamate (R00525, EC 3.5.1.68). Catalysed by N-formylglutamate deformylase: hutG (BBN_1100).

Further reactions
- L-Histidine => Hercynine. L-Histidine + 3 S-Adenosyl-L-methionine + H+ <=> Hercynine + 3 S-Adenosyl-L-homocysteine (R01169, EC 2.1.1.44). Catalysed by L-histidine Nalpha-methyltransferase: BBN_4116.
- Imidazole-4-acetaldehyde => Imidazole-4-acetate. Imidazole-4-acetaldehyde + NAD+ + H2O <=> Imidazole-4-acetate + NADH + H+ (R04065, EC 1.2.1.3). Catalysed by aldehyde dehydrogenase (NAD+): BBN_1545, BBN_2551.

Modules complete in this genome
- Histidine biosynthesis, PRPP => histidine (M00026)
- Histidine degradation, histidine => N-formiminoglutamate => glutamate (M00045)
